Degradation of aromatic compounds in an organism or community that the file does not name
Subsystem of Model Exported from COBRA Toolbox (emilpaulitz/PCM), a genome-scale metabolic model of an organism or community that the file does not name. It holds 3 reactions and 5 genes.

1. acetaldehyde:NAD+ oxidoreductase (CoA-acetylating) (R00228), EC 1.2.1.10
   NAD+ + CoA + Acetaldehyde <=> NADH + [FA0705] CoA 2:0 [Acetyl coenzyme A] + H+, proton  (chloroplast)
   Note: Imported from aragem model, gpr from Uniprot

2. 2,4-dichlorophenol,NADPH:oxygen oxidoreductase(6-hydroxylating) (R03997), EC 1.14.13.20
   NADPH + O2, oxygen + H+, proton + 2,4-Dichlorophenol => H2O, water + NADP+ + 3,5-Dichlorocatechol  (chloroplast)
   Genes: Potri.008G178400
   Note: Evidence and GPR from Uniprot or BRENDA

3. 3,6-dichloro-cis-1,2-dihydroxycyclohexa-3,5-diene:NAD+ oxidoreductase (R05397), EC 1.3.1.119
   NAD+ + 3,6-Dichloro-cis-1,2-dihydroxycyclohexa-3,5-diene => NADH + H+, proton + 3,6-Dichlorocatechol  (chloroplast)
   Genes: lcl_NC_055988.1_prot_XP_042459055.1_4138 or lcl_NC_055989.1_prot_XP_042464444.1_4195 or lcl_NC_055994.1_prot_XP_042391284.1_4275 or lcl_NC_055995.1_prot_XP_042396013.1_4341
   Note: Evidence and GPR from Uniprot or BRENDA